Butanoate metabolism in Thermincola potens (strain JR)
Subsystem of Path2Models BMID000000141708, a genome-scale metabolic model of Thermincola potens (strain JR). It holds 15 reactions and 16 genes.
The model assigns no subsystems; reactions are grouped by the KEGG pathway of their KEGG reaction, so a group may be only a fragment of its pathway. Arrows are two-way because the pipeline did not curate directions.

reaction | equation | compartment | EC | gene rule | PMID
(S)-3-Hydroxybutanoyl-CoA:NADP+ oxidoreductase | H(+) + acetoacetyl-CoA(4-) + NADPH ⇌ (S)-3-hydroxybutanoyl-CoA(4-) + NADP(+) | intracellular | 1.1.1.157, 1.1.1.35 | TherJR_2411 | -
(S)-3-Hydroxybutanoyl-CoA:NAD+ oxidoreductase | H(+) + NADH(2-) + acetoacetyl-CoA(4-) ⇌ (S)-3-hydroxybutanoyl-CoA(4-) + NAD(+) | intracellular | 1.1.1.157, 1.1.1.211, 1.1.1.35 | TherJR_2411 | -
(S)-3-Hydroxybutanoyl-CoA hydro-lyase | H2O + crotonoyl-CoA(4-) ⇌ (S)-3-hydroxybutanoyl-CoA(4-) | intracellular | 4.2.1.-, 4.2.1.116, 4.2.1.17, 4.2.1.55 | MetaCyc_GHIM_2464_MONOMER | -
butanal:NAD+ oxidoreductase (CoA-acylating) | H(+) + NADH(2-) + butanoyl-CoA ⇌ butanal + CoA + NAD(+) | intracellular | 1.2.1.10, 1.2.1.57 | TherJR_1111 | -
R03545 | H(+) + butanal + NADPH ⇌ butan-1-ol + NADP(+) | intracellular | 1.1.1.- | - | -
butanal:NADP+ oxidoreductase (CoA-acylating) | H(+) + butanoyl-CoA + NADPH ⇌ butanal + CoA + NADP(+) | intracellular | 1.2.1.10, 1.2.1.57 | - | -
Succinate:ubiquinone oxidoreductase | succinate(2-) + Ubiquinone ⇌ Ubiquinol + fumarate(2-) | intracellular | 1.3.5.1 | TherJR_0234 | -
ATP:butanoate 1-phosphotransferase | ATP + butyrate ⇌ butanoyl phosphate(2-) + ADP | intracellular | 2.7.2.7 | MetaCyc_GHIM_56_MONOMER | -
butanoyl-CoA:phosphate butanoyltransferase | CoA + butanoyl phosphate(2-) ⇌ butanoyl-CoA + phosphate | intracellular | 2.3.1.19 | TherJR_1683 or MetaCyc_GHIM_1724_MONOMER | -
Butanoyl-CoA:acetate CoA-transferase | acetyl-CoA(4-) + butyrate ⇌ butanoyl-CoA + acetate | intracellular | 2.8.3.8 | - | -
Glutaconyl-1-CoA carboxy-lyase | H(+) + trans-glutaconyl-CoA ⇌ CO(2) + crotonoyl-CoA(4-) | intracellular | 1.3.8.6, 4.1.1.70 | - | -
pyruvate:pyruvate acetaldehydetransferase (decarboxylating) | H(+) + 2 pyruvate ⇌ CO(2) + 2-acetyllactate | intracellular | 2.2.1.6, 4.1.3.18 | TherJR_0360 or TherJR_0361 or MetaCyc_GHIM_385_MONOMER or MetaCyc_GHIM_386_MONOMER | -
pyruvate:ferredoxin 2-oxidoreductase (CoA-acetylating) | H(+) + CO(2) + reduced ferredoxin + acetyl-CoA(4-) ⇌ CoA + oxidized ferredoxin + pyruvate | intracellular | 1.2.7.-, 1.2.7.1 | MetaCyc_GHIM_87_MONOMER or MetaCyc_GHIM_1717_MONOMER or MetaCyc_GHIM_2462_MONOMER | -
Acetyl-CoA:formate C-acetyltransferase | CoA + pyruvate ⇌ acetyl-CoA(4-) + formate | intracellular | 1.97.1.4, 2.3.1.54 | - | -
R03937 | 4 H(+) + H2O + trans-glutaconyl-CoA ⇌ 3 H(+) + 2-Hydroxyglutaryl-CoA | intracellular | 4.2.1.- | MetaCyc_GHIM_884_MONOMER or MetaCyc_GHIM_2631_MONOMER | -

Genes: TherJR_0360, TherJR_0361, MetaCyc_GHIM_385_MONOMER, MetaCyc_GHIM_386_MONOMER, TherJR_2411, TherJR_1683, MetaCyc_GHIM_1724_MONOMER, TherJR_1111, TherJR_0234, MetaCyc_GHIM_2464_MONOMER, MetaCyc_GHIM_56_MONOMER, MetaCyc_GHIM_884_MONOMER, MetaCyc_GHIM_2631_MONOMER, MetaCyc_GHIM_87_MONOMER, MetaCyc_GHIM_1717_MONOMER, MetaCyc_GHIM_2462_MONOMER